gapfilled_Bifidobacterium adolescentis_atcc_15703 (hariszaf/metabolic_toy_model): Transport
Organism: an organism or community that the file does not name
80 reactions and 90 genes.
The model file names no subsystems; reactions are grouped by the subsystem or pathway that their identifiers have in BiGG, VMH, KEGG or MetaCyc, so a group may be only a fragment of its pathway.

reaction | equation | compartment | EC | gene rule | PMID
salicin transport via PEP:Pyr PTS | Salicin [extracellular space] + Phosphoenolpyruvate [cytosol] <-> Salicin-6P [cytosol] + Pyruvate [cytosol] | several | - | ENSB:52lgw0Yj-d_eh40 | -
maltose transport via PEP:Pyr PTS | Phosphoenolpyruvate [cytosol] + Maltose [extracellular space] <-> maltose-6-phosphate [cytosol] + Pyruvate [cytosol] | several | - | ENSB:52lgw0Yj-d_eh40 | -
Galactitol transport via PEP:Pyr PTS | Dulcose [extracellular space] + Phosphoenolpyruvate [cytosol] <-> Galactitol 1-phosphate [cytosol] + Pyruvate [cytosol] | several | - | ENSB:52lgw0Yj-d_eh40 | -
D-fructose transport via PEP:Pyr PTS | D-Fructose [extracellular space] + Phosphoenolpyruvate [cytosol] <-> D-fructose-1-phosphate [cytosol] + Pyruvate [cytosol] | several | - | ENSB:52lgw0Yj-d_eh40 | -
arbutin transport via PEP:Pyr PTS | Phosphoenolpyruvate [cytosol] + Ursin [extracellular space] <-> Arbutin-6P [cytosol] + Pyruvate [cytosol] | several | - | ENSB:52lgw0Yj-d_eh40 | -
N-Acetyl-D-glucosamine transport via PEP:Pyr PTS | Phosphoenolpyruvate [cytosol] + N-Acetyl-D-glucosamine [extracellular space] <-> N-Acetyl-D-glucosamine 6-phosphate [cytosol] + Pyruvate [cytosol] | several | - | ENSB:52lgw0Yj-d_eh40 | -
D-glucose transport via PEP:Pyr PTS | D-Glucose [extracellular space] + Phosphoenolpyruvate [cytosol] <-> Pyruvate [cytosol] + D-glucose-6-phosphate [cytosol] | several | - | ENSB:mzvEzJI46qyc29t or ENSB:52lgw0Yj-d_eh40 | -
D-glucosamine transport via PEP:Pyr PTS | GLUM [extracellular space] + Phosphoenolpyruvate [cytosol] <-> Pyruvate [cytosol] + D-Glucosamine phosphate [cytosol] | several | - | ENSB:52lgw0Yj-d_eh40 | -
D-mannose transport via PEP:Pyr PTS | D-Mannose [extracellular space] + Phosphoenolpyruvate [cytosol] <-> D-mannose-6-phosphate [cytosol] + Pyruvate [cytosol] | several | - | ENSB:52lgw0Yj-d_eh40 | -
D-sorbitol transport via PEP:Pyr PTS (periplasm) | Sorbitol [extracellular space] + Phosphoenolpyruvate [cytosol] <-> Sorbitol 6-phosphate [cytosol] + Pyruvate [cytosol] | several | - | ENSB:52lgw0Yj-d_eh40 | -
mannitol transport via PEP:Pyr PTS | Phosphoenolpyruvate [cytosol] + D-Mannitol [extracellular space] <-> D-mannitol-1-phosphate [cytosol] + Pyruvate [cytosol] | several | - | ENSB:52lgw0Yj-d_eh40 | -
trehalose transport via PEP:Pyr PTS | Phosphoenolpyruvate [cytosol] + TRHL [extracellular space] <-> Trehalose 6-phosphate [cytosol] + Pyruvate [cytosol] | several | - | ENSB:52lgw0Yj-d_eh40 | -
sucrose transport via PEP:Pyr PTS | Phosphoenolpyruvate [cytosol] + Sucrose [extracellular space] <-> 6-Phosphosucrose [cytosol] + Pyruvate [cytosol] | several | - | ENSB:52lgw0Yj-d_eh40 | -
phosphatidylglycerol transport via ABC system (n-C18:0, periplasm) | Phosphatidylglycerol dioctadecanoyl [cytosol] + H2O [cytosol] + ATP [cytosol] <-> Phosphatidylglycerol dioctadecanoyl [extracellular space] + ADP [cytosol] + Phosphate [cytosol] + H+ [cytosol] | several | - | - | -
thymine transport in/out via proton symport | H+ [extracellular space] + Thymine [extracellular space] <-> Thymine [cytosol] + H+ [cytosol] | several | - | ENSB:3jPMztML6w5RpUa | -
ATP-dependent permease AUS1 | Zymosterol [extracellular space] <-> Zymosterol [cytosol] | several | - | - | -
Menaquinone transport | Menaquinone 7 [extracellular space] <-> Menaquinone 7 [cytosol] | several | - | - | -
3.6.3.41-RXN.ce | Heme [cytosol] + H2O [cytosol] + ATP [cytosol] <-> Heme [extracellular space] + ADP [cytosol] + Phosphate [cytosol] + H+ [cytosol] | several | 3.6.3.41 | - | -
nonpolar-amino-acid-transporting ATPase | L-Leucine [extracellular space] + H2O [cytosol] + ATP [cytosol] -> L-Leucine [cytosol] + ADP [cytosol] + Phosphate [cytosol] + H+ [cytosol] | several | 3.6.3.22 | ENSB:VmDSAqbXmEcoeBJ or ENSB:Lmcvokk7Pw4Ig5u or ENSB:j4-8JudiSMkiqTi or ENSB:ng62tBKtwsP9vSM or ENSB:-omIMTUgv7SrsLn or ENSB:XHlOef80NtxWD8R or ENSB:VCdxUuI8Nzba32q or ENSB:yXpbMDG84AsTzVi or ENSB:0OcTqcRaIJ6LN0P or ENSB:onOY3a-zqxUrUop | -
Maltose-ABC transport | Maltose [extracellular space] + H2O [cytosol] + ATP [cytosol] -> ADP [cytosol] + Phosphate [cytosol] + H+ [cytosol] + Maltose [cytosol] | several | 3.6.3.18, 3.6.3.19, 3.A.1.1.- | ENSB:F2tldst7eAjC6Lp or ENSB:yRT9eVHV9QgPx55 or ENSB:fY1lnHSXfOpuCX2 or ENSB:RKZeP4bhYT83GLY or ENSB:vUYcmnr0lSHyixs or ENSB:aa33tOAd6zqMV9g or ENSB:P5obxDxBxAU0RjS or ENSB:QyDawy_4t3i_LTo or ENSB:rdBwaKakJAcB3pu or ENSB:1k7RleF-2NfP4P9 or ENSB:7hF0paw6WExgKu0 or ENSB:arneChp8aC-EN21 or ENSB:U2Mj9G7eQYUaPz5 or ENSB:uqhm-07umpeLwSk | -
manganese transport in via proton symport | Mn2+ [extracellular space] + H+ [extracellular space] -> Mn2+ [cytosol] + H+ [cytosol] | several | 2.A.55.-.- | ENSB:RWTSw8j2ItUO6wB | -
Lead (Pb+2) ABC transporter | Pb [cytosol] + H2O [cytosol] + ATP [cytosol] -> Pb [extracellular space] + ADP [cytosol] + Phosphate [cytosol] + H+ [cytosol] | several | - | ENSB:C3H6aLTRY9MZPS1 or ENSB:nlbiYOdLUr6BaBN | -
NAD(P) transhydrogenase (periplasm) | NADH [cytosol] + NADP [cytosol] + 2 H+ [extracellular space] <-> NAD [cytosol] + NADPH [cytosol] + 2 H+ [cytosol] | several | 1.6.1.1 | ENSB:v0As-60LtGZDLbB or ENSB:3EF7-jvXWKwDLsi or ENSB:ZpObHkPKWyKON3j | -
Adenosylcobalamin transport via ABC system (periplasm) | Calomide [extracellular space] + H2O [cytosol] + ATP [cytosol] <-> Calomide [cytosol] + ADP [cytosol] + Phosphate [cytosol] + H+ [cytosol] | several | 3.6.3.33 | - | -
Ammonia transport via diffusion | NH3 [extracellular space] <-> NH3 [cytosol] | several | - | ENSB:q5JcusMpOpNLNur | -
UDP-N-acetyl-D-galactosamine transport via diffusion (extracellular to periplasm) | UDP-N-acetyl-D-galactosamine [cytosol] <-> UDP-N-acetyl-D-galactosamine [extracellular space] | several | - | - | -
CO2 transporter via diffusion | CO2 [extracellular space] <-> CO2 [cytosol] | several | - | - | -
ARGt2 | L-Arginine [extracellular space] + H+ [extracellular space] <-> L-Arginine [cytosol] + H+ [cytosol] | several | - | ENSB:3zqoaPMvONRVYUV | -
potassium irreversible transport via proton symporter | K+ [extracellular space] + H+ [extracellular space] <-> K+ [cytosol] + H+ [cytosol] | several | 2.A.37.-.- | ENSB:n7I8CZ2gHD_CA8l | -
Na+/Proline-L symporter | L-Proline [extracellular space] + Na+ [extracellular space] <-> Na+ [cytosol] + L-Proline [cytosol] | several | - | ENSB:8z5faqRDbuRwRNm | -
Cadmium-translocating P-type ATPase | Cd2+ [cytosol] + H2O [cytosol] + ATP [cytosol] -> Cd2+ [extracellular space] + ADP [cytosol] + Phosphate [cytosol] + H+ [cytosol] | several | 3.6.3.3, 3.6.3.46, 3.A.3.-.- | ENSB:C3H6aLTRY9MZPS1 or ENSB:nlbiYOdLUr6BaBN | -
cadminum transport out via antiport | H+ [extracellular space] + K+ [extracellular space] + Cd2+ [cytosol] <-> H+ [cytosol] + K+ [cytosol] + Cd2+ [extracellular space] | several | - | ENSB:T0WOJ2A0glhKK_H | -
maltohexaose transport via ABC system (periplasm) | H2O [cytosol] + ATP [cytosol] + Maltohexaose [extracellular space] -> ADP [cytosol] + Phosphate [cytosol] + H+ [cytosol] + Maltohexaose [cytosol] | several | - | ENSB:P5obxDxBxAU0RjS | -
nonpolar-amino-acid-transporting ATPase | L-Methionine [extracellular space] + H2O [cytosol] + ATP [cytosol] -> ADP [cytosol] + Phosphate [cytosol] + L-Methionine [cytosol] + H+ [cytosol] | several | 3.6.3.22 | (ENSB:zPK6wZm7tDIgmCy and ENSB:bv5tSxD5SsMD9c9) or ENSB:LEMZef-31xaxAty or ENSB:LTI7LuWWTqf6KCs | -
oligopeptide-transporting ATPase | Cys-Gly [extracellular space] + H2O [cytosol] + ATP [cytosol] -> ADP [cytosol] + Phosphate [cytosol] + H+ [cytosol] + Cys-Gly [cytosol] | several | 3.6.3.23, 3.A.1.5.- | ENSB:uiKaeG4iQhU3zZs or ENSB:OyUUTZhr7DY_njV or ENSB:eBVZRPXbA9UEk_q or ENSB:5fbkh62HZatvYtd or ENSB:S9mx6UHzB8PbIvA | -
phosphate-transporting ATPase | Phosphate [extracellular space] + H2O [cytosol] + ATP [cytosol] -> ADP [cytosol] + 2 Phosphate [cytosol] + H+ [cytosol] | several | 3.6.3.27, 3.A.1.7.-, 7.3.2.1 | ENSB:kmzmlYe8bJW_HCb or ENSB:4Sp7E5sEniQ2_xe or ENSB:8_5CzNUTiRJ8TDi or ENSB:fOO2xTn28c-vttN or ENSB:A96uqk8jHkd6j-M or ENSB:E39UCHpU6ksNYrB or ENSB:p4Ctt5a1E1er4SI or ENSB:it6U4mpyRBkc_4P or ENSB:Mq1w5o1tlJ-lcHj or ENSB:6m95O-KTtkQrh8P or ENSB:iuxwzGJxBupL-x2 or ENSB:yzJA48iN3JbXmh5 or ENSB:UMp3h2OVr1iAYms | -
H2Ot5 | H2O [cytosol] -> H2O [extracellular space] | several | - | ENSB:Rw7pHDUnLZ5Aa-F | -
- | Ubiquinone-8 [cytosol] <-> Ubiquinone-8 [extracellular space] | several | - | - | -
murein polymerizing transglycosylase | 2 Undecaprenyl-diphospho-N-acetylmuramoyl--N-acetylglucosamine-L-ala-D-glu-meso-2-6-diaminopimeloyl-D-ala-D-ala [cytosol] <-> 2 Bactoprenyl diphosphate [extracellular space] + two linked disacharide pentapeptide murein units (uncrosslinked, middle of chain) [extracellular space] | several | - | - | -
ATP phosphohydrolase (disaccharide-importing) | H2O [cytosol] + ATP [cytosol] + Amylotriose [extracellular space] -> ADP [cytosol] + Phosphate [cytosol] + H+ [cytosol] + Amylotriose [cytosol] | several | 3.6.3.18 | ENSB:P5obxDxBxAU0RjS | -
ATP phosphohydrolase (polar-amino-acid-importing) | L-Glutamine [extracellular space] + H2O [cytosol] + ATP [cytosol] -> ADP [cytosol] + Phosphate [cytosol] + L-Glutamine [cytosol] + H+ [cytosol] | several | 3.6.3.21, 7.4.2.1 | ENSB:mA1aPnf4haftmB1 or ENSB:hT91aQOmfLDH6oZ or ENSB:mA1aPnf4haftmB1 | -
Cobinamide transport via ABC system | H2O [cytosol] + ATP [cytosol] + Cobinamide [extracellular space] <-> ADP [cytosol] + Phosphate [cytosol] + H+ [cytosol] + Cobinamide [cytosol] | several | 7.6.2.g | - | -
riboflavin transport in via proton symport | H+ [extracellular space] + Riboflavin [extracellular space] <-> H+ [cytosol] + Riboflavin [cytosol] | several | - | ENSB:sjVwZ4kGRYCTb76 | -
L-methionine S-oxide transport via ABC system | L-Methionine S-oxide [extracellular space] + H2O [cytosol] + ATP [cytosol] -> L-Methionine S-oxide [cytosol] + ADP [cytosol] + Phosphate [cytosol] + H+ [cytosol] | several | - | ENSB:zPK6wZm7tDIgmCy and ENSB:bv5tSxD5SsMD9c9 | -
thiamine transport via ABC system | H2O [cytosol] + ATP [cytosol] + Thiamin [extracellular space] -> ADP [cytosol] + Phosphate [cytosol] + H+ [cytosol] + Thiamin [cytosol] | several | 7.6.2.p | ENSB:1SimIj1kfOJV6si or ENSB:oxE_OZGihMIm9YP | -
Biotin ABC transporter | H2O [cytosol] + ATP [cytosol] + BIOT [extracellular space] -> ADP [cytosol] + Phosphate [cytosol] + H+ [cytosol] + BIOT [cytosol] | several | - | ENSB:FBs-eIAo00ja4_o | -
L-methionine R-oxide transport via ABC system | L-methionine R-oxide [extracellular space] + H2O [cytosol] + ATP [cytosol] -> L-methionine R-oxide [cytosol] + ADP [cytosol] + Phosphate [cytosol] + H+ [cytosol] | several | - | ENSB:zPK6wZm7tDIgmCy and ENSB:bv5tSxD5SsMD9c9 | -
PHEt6 | L-Phenylalanine [extracellular space] + H+ [extracellular space] <-> L-Phenylalanine [cytosol] + H+ [cytosol] | several | 2.A.3.1.- | ENSB:9EVPH_VGEQjIYBF | -
L-tryptophan transport in via proton symport | L-Tryptophan [extracellular space] + H+ [extracellular space] <-> L-Tryptophan [cytosol] + H+ [cytosol] | several | 2.A.3.1.- | ENSB:9EVPH_VGEQjIYBF | -
Xanthine ion-coupled transport | H+ [extracellular space] + XAN [extracellular space] <-> H+ [cytosol] + XAN [cytosol] | several | 2.A.40.-.- | ENSB:G4-YRuzPwTZ9mFG or ENSB:CfVW8jayTg_VIrj | -
O2 transport via diffusion | O2 [extracellular space] <-> O2 [cytosol] | several | - | - | -
1,2 diacylglycerol transport via flipping (periplasm to cytoplasm, n-C18:0) | 1,2-Diacyl-sn-glycerol dioctadecanoyl [extracellular space] <-> 1,2-Diacyl-sn-glycerol dioctadecanoyl [cytosol] | several | - | - | -
sarco(endo)plasmic reticulum Ca2+-ATPase | H2O [cytosol] + ATP [cytosol] + Ca2+ [cytosol] <-> ADP [cytosol] + Phosphate [cytosol] + Ca2+ [extracellular space] + H+ [cytosol] | several | 3.6.3.-, 3.6.3.8, 7.2.2.h | - | -
ATP phosphohydrolase (ferric-ion-transporting) | H2O [cytosol] + ATP [cytosol] + fe3 [extracellular space] -> ADP [cytosol] + Phosphate [cytosol] + H+ [cytosol] + fe3 [cytosol] | several | 3.6.3.30, 7.2.2.e | - | -
Mercury (Hg+2) ABC transporter (periplasm) | Hg2+ [cytosol] + H2O [cytosol] + ATP [cytosol] -> ADP [cytosol] + Phosphate [cytosol] + H+ [cytosol] + Hg2+ [extracellular space] | several | - | ENSB:C3H6aLTRY9MZPS1 or ENSB:nlbiYOdLUr6BaBN | -
D-methionine transport via ABC system | H2O [cytosol] + ATP [cytosol] + D-Methionine [extracellular space] -> D-Methionine [cytosol] + ADP [cytosol] + Phosphate [cytosol] + H+ [cytosol] | several | 7.4.2.j | ENSB:zPK6wZm7tDIgmCy and ENSB:bv5tSxD5SsMD9c9 | -
D-alanyl-D-alanine (DalaDala) transport via ABC system (periplasm) | H2O [cytosol] + ATP [cytosol] + Ala-Ala [extracellular space] -> ADP [cytosol] + Phosphate [cytosol] + H+ [cytosol] + Ala-Ala [cytosol] | several | 3.6.3.23 | ENSB:OyUUTZhr7DY_njV or ENSB:eBVZRPXbA9UEk_q or ENSB:uiKaeG4iQhU3zZs or ENSB:5fbkh62HZatvYtd or ENSB:S9mx6UHzB8PbIvA | -
spermidine transport via ABC system | H2O [cytosol] + ATP [cytosol] + Spermidine [extracellular space] -> ADP [cytosol] + Phosphate [cytosol] + H+ [cytosol] + Spermidine [cytosol] | several | 3.6.3.31 | - | -
phosphatidylethanolamine transport via ABC system (n-C18:0, periplasm) | H2O [cytosol] + ATP [cytosol] + phosphatidylethanolamine dioctadecanoyl [cytosol] <-> ADP [cytosol] + Phosphate [cytosol] + H+ [cytosol] + phosphatidylethanolamine dioctadecanoyl [extracellular space] | several | - | - | -
Hypoxanthine ion-coupled transport | HYXN [extracellular space] + H+ [extracellular space] <-> H+ [cytosol] + HYXN [cytosol] | several | - | ENSB:S_dbHD7EtmBfW_R | -
nonpolar-amino-acid-transporting ATPase | H2O [cytosol] + ATP [cytosol] + L-Isoleucine [extracellular space] -> ADP [cytosol] + Phosphate [cytosol] + H+ [cytosol] + L-Isoleucine [cytosol] | several | 3.6.3.22 | ENSB:-omIMTUgv7SrsLn or ENSB:XHlOef80NtxWD8R or ENSB:0OcTqcRaIJ6LN0P or ENSB:onOY3a-zqxUrUop or ENSB:ng62tBKtwsP9vSM or ENSB:VCdxUuI8Nzba32q or ENSB:yXpbMDG84AsTzVi or ENSB:VmDSAqbXmEcoeBJ or ENSB:Lmcvokk7Pw4Ig5u | -
Methanol diffusion | Methanol [extracellular space] <-> Methanol [cytosol] | several | - | - | -
nickel transport via ABC system | H2O [cytosol] + ATP [cytosol] + Ni2+ [extracellular space] -> Ni2+ [cytosol] + ADP [cytosol] + Phosphate [cytosol] + H+ [cytosol] | several | 3.6.3.24, 7.2.2.i | ENSB:id6LNmoRAmwOAns or ENSB:GBN11A2KUc_lWHd or ENSB:7DbdD0YyyhAu_gt or ENSB:QjjCcL0fs8KVM0L | -
- | 1,4-Dihydroxy-2-naphthoyl-CoA [cytosol] <-> 1,4-Dihydroxy-2-naphthoyl-CoA [extracellular space] | several | - | - | -
nonpolar-amino-acid-transporting ATPase | H2O [cytosol] + ATP [cytosol] + L-Valine [extracellular space] -> ADP [cytosol] + Phosphate [cytosol] + H+ [cytosol] + L-Valine [cytosol] | several | 3.6.3.22 | ENSB:-omIMTUgv7SrsLn or ENSB:XHlOef80NtxWD8R or ENSB:0OcTqcRaIJ6LN0P or ENSB:onOY3a-zqxUrUop or ENSB:ng62tBKtwsP9vSM or ENSB:VCdxUuI8Nzba32q or ENSB:yXpbMDG84AsTzVi or ENSB:VmDSAqbXmEcoeBJ or ENSB:Lmcvokk7Pw4Ig5u | -
TYRt6 | H+ [extracellular space] + L-Tyrosine [extracellular space] <-> H+ [cytosol] + L-Tyrosine [cytosol] | several | 2.A.3.1.- | ENSB:9EVPH_VGEQjIYBF | -
Proton sodium antiport | H+ [cytosol] + Na+ [extracellular space] <-> H+ [extracellular space] + Na+ [cytosol] | several | - | ENSB:whj0QBWMeUsPqAg or ENSB:whj0QBWMeUsPqAg or ENSB:fWwTkg7n_oVH9dc | -
Uracil permease | H+ [extracellular space] + Uracil [extracellular space] <-> H+ [cytosol] + Uracil [cytosol] | several | 2.A.40.-.- | ENSB:3jPMztML6w5RpUa | -
Mg2+-importing ATPase | H2O [cytosol] + ATP [cytosol] + Mg [extracellular space] -> Mg [cytosol] + ADP [cytosol] + Phosphate [cytosol] + H+ [cytosol] | several | 3.6.3.2, 7.2.2.m | - | -
magnesium transport in/out via permease (no H+) | Mg [cytosol] <-> Mg [extracellular space] | several | 1.A.35.-.- | ENSB:_z0HIDdbec8qqx5 | -
Copper-transporting ATPase | Cu2+ [cytosol] + H2O [cytosol] + ATP [cytosol] -> Cu2+ [extracellular space] + ADP [cytosol] + Phosphate [cytosol] + H+ [cytosol] | several | 3.6.3.-, 3.6.3.4, 3.A.3.-.- | ENSB:C3H6aLTRY9MZPS1 or ENSB:nlbiYOdLUr6BaBN | -
Copper transport via ABC system | H2O [cytosol] + ATP [cytosol] + Cu2+ [extracellular space] -> ADP [cytosol] + Phosphate [cytosol] + Cu2+ [cytosol] + H+ [cytosol] | several | - | ENSB:C3H6aLTRY9MZPS1 or ENSB:nlbiYOdLUr6BaBN | -
chloride (Cl-1) transport via diffusion (extracellular to periplasm) | Cl- [cytosol] <-> Cl- [extracellular space] | several | - | ENSB:fprrxx0LIWPGasM or ENSB:fprrxx0LIWPGasM | -
Chloride/proton antiport | H+ [cytosol] + 2 Cl- [extracellular space] <-> H+ [extracellular space] + 2 Cl- [cytosol] | several | - | ENSB:2QyQM1rsZ_XwYlx | -
Cobalt-ABC transport | Co2+ [extracellular space] + H2O [cytosol] + ATP [cytosol] -> ADP [cytosol] + Phosphate [cytosol] + H+ [cytosol] + Co2+ [cytosol] | several | - | ENSB:lL8n0PRMQHR4H4l | -
cobalt (Co+2) transport via diffusion (extracellular to periplasm) | Co2+ [cytosol] <-> Co2+ [extracellular space] | several | - | ENSB:_z0HIDdbec8qqx5 | -
zinc transport via ABC system | H2O [cytosol] + ATP [cytosol] + Zn2+ [extracellular space] -> ADP [cytosol] + Phosphate [cytosol] + Zn2+ [cytosol] + H+ [cytosol] | several | 3.A.1.15.-, 7.2.2.s | ENSB:w688kjqWIbNpyTF or ENSB:laZTVwUgwywAf5u or ENSB:OoZV9fxbzLwnqkc or ENSB:_g5gF5BI_WC9EOR | -
ZN2t4 | Zn2+ [cytosol] + H+ [extracellular space] + K+ [extracellular space] <-> Zn2+ [extracellular space] + H+ [cytosol] + K+ [cytosol] | several | - | ENSB:T0WOJ2A0glhKK_H | -
iron (II) transport via ABC system | H2O [cytosol] + ATP [cytosol] + Fe2+ [extracellular space] -> ADP [cytosol] + Phosphate [cytosol] + H+ [cytosol] + Fe2+ [cytosol] | several | - | ENSB:U2D-wqPV2wCrhDE or ENSB:nnkSWvGlnqP5ylI or ENSB:UL0cKxyiYxMwZDF or ENSB:FSrn7PfowBl59Ek | -
iron (II) transport via diffusion (extracellular to periplasm) | Fe2+ [cytosol] <-> Fe2+ [extracellular space] | several | - | ENSB:fKjWe6IwHTT6t1l | -

Genes: ENSB:52lgw0Yj-d_eh40, ENSB:3jPMztML6w5RpUa, ENSB:C3H6aLTRY9MZPS1, ENSB:nlbiYOdLUr6BaBN, ENSB:VmDSAqbXmEcoeBJ, ENSB:Lmcvokk7Pw4Ig5u, ENSB:j4-8JudiSMkiqTi, ENSB:ng62tBKtwsP9vSM, ENSB:-omIMTUgv7SrsLn, ENSB:XHlOef80NtxWD8R, ENSB:VCdxUuI8Nzba32q, ENSB:yXpbMDG84AsTzVi, ENSB:0OcTqcRaIJ6LN0P, ENSB:onOY3a-zqxUrUop, ENSB:F2tldst7eAjC6Lp, ENSB:yRT9eVHV9QgPx55, ENSB:fY1lnHSXfOpuCX2, ENSB:RKZeP4bhYT83GLY, ENSB:vUYcmnr0lSHyixs, ENSB:aa33tOAd6zqMV9g, ENSB:P5obxDxBxAU0RjS, ENSB:QyDawy_4t3i_LTo, ENSB:rdBwaKakJAcB3pu, ENSB:1k7RleF-2NfP4P9, ENSB:7hF0paw6WExgKu0, ENSB:arneChp8aC-EN21, ENSB:U2Mj9G7eQYUaPz5, ENSB:uqhm-07umpeLwSk, ENSB:RWTSw8j2ItUO6wB, ENSB:fprrxx0LIWPGasM, ENSB:v0As-60LtGZDLbB, ENSB:3EF7-jvXWKwDLsi, ENSB:ZpObHkPKWyKON3j, ENSB:q5JcusMpOpNLNur, ENSB:3zqoaPMvONRVYUV, ENSB:n7I8CZ2gHD_CA8l, ENSB:8z5faqRDbuRwRNm, ENSB:zPK6wZm7tDIgmCy, ENSB:bv5tSxD5SsMD9c9, ENSB:LEMZef-31xaxAty, ENSB:LTI7LuWWTqf6KCs, ENSB:uiKaeG4iQhU3zZs, ENSB:OyUUTZhr7DY_njV, ENSB:eBVZRPXbA9UEk_q, ENSB:5fbkh62HZatvYtd, ENSB:S9mx6UHzB8PbIvA, ENSB:lL8n0PRMQHR4H4l, ENSB:kmzmlYe8bJW_HCb, ENSB:4Sp7E5sEniQ2_xe, ENSB:8_5CzNUTiRJ8TDi, ENSB:fOO2xTn28c-vttN, ENSB:A96uqk8jHkd6j-M, ENSB:E39UCHpU6ksNYrB, ENSB:p4Ctt5a1E1er4SI, ENSB:it6U4mpyRBkc_4P, ENSB:Mq1w5o1tlJ-lcHj, ENSB:6m95O-KTtkQrh8P, ENSB:iuxwzGJxBupL-x2, ENSB:yzJA48iN3JbXmh5, ENSB:UMp3h2OVr1iAYms, ENSB:Rw7pHDUnLZ5Aa-F, ENSB:_z0HIDdbec8qqx5, ENSB:mA1aPnf4haftmB1, ENSB:hT91aQOmfLDH6oZ, ENSB:T0WOJ2A0glhKK_H, ENSB:sjVwZ4kGRYCTb76, ENSB:mzvEzJI46qyc29t, ENSB:1SimIj1kfOJV6si, ENSB:oxE_OZGihMIm9YP, ENSB:FBs-eIAo00ja4_o, ENSB:9EVPH_VGEQjIYBF, ENSB:G4-YRuzPwTZ9mFG, ENSB:CfVW8jayTg_VIrj, ENSB:w688kjqWIbNpyTF, ENSB:laZTVwUgwywAf5u, ENSB:OoZV9fxbzLwnqkc, ENSB:_g5gF5BI_WC9EOR, ENSB:U2D-wqPV2wCrhDE, ENSB:nnkSWvGlnqP5ylI, ENSB:UL0cKxyiYxMwZDF, ENSB:FSrn7PfowBl59Ek, ENSB:fKjWe6IwHTT6t1l, ENSB:S_dbHD7EtmBfW_R, ENSB:id6LNmoRAmwOAns, ENSB:GBN11A2KUc_lWHd, ENSB:7DbdD0YyyhAu_gt, ENSB:QjjCcL0fs8KVM0L, ENSB:whj0QBWMeUsPqAg, ENSB:fWwTkg7n_oVH9dc, ENSB:2QyQM1rsZ_XwYlx